A KEGG organism pathway
Organism: Neisseria meningitidis WUE 2594 (serogroup A) (Prokaryotes > Bacteria > Betaproteobacteria > Neisseria)
Projected from a reference pathway through KEGG orthologs, so not all of it need apply to this organism.

Reaction sequence 1
(1) beta-D-Glucose 6-phosphate => D-Glucono-1,5-lactone 6-phosphate. beta-D-Glucose 6-phosphate + NADP+ <=> D-Glucono-1,5-lactone 6-phosphate + NADPH + H+ (R02736, EC 1.1.1.363, 1.1.1.49). Catalysed by glucose-6-phosphate 1-dehydrogenase: zwf (NMAA_1118). Alternatively: beta-D-Glucose 6-phosphate + NAD+ <=> D-Glucono-1,5-lactone 6-phosphate + NADH + H+ (R10907, EC 1.1.1.363). Catalysed by glucose-6-phosphate 1-dehydrogenase: zwf.
(2) D-Glucono-1,5-lactone 6-phosphate => 6-Phospho-D-gluconate. D-Glucono-1,5-lactone 6-phosphate + H2O <=> 6-Phospho-D-gluconate (R02035, EC 3.1.1.31). Catalysed by 6-phosphogluconolactonase: pgl (NMAA_1117).
(3) 6-Phospho-D-gluconate => D-Ribulose 5-phosphate. 6-Phospho-D-gluconate + NADP+ <=> D-Ribulose 5-phosphate + CO2 + NADPH + H+ (R01528, EC 1.1.1.44). Catalysed by 6-phosphogluconate dehydrogenase: gnd (NMAA_0015). Alternatively: 6-Phospho-D-gluconate + NAD+ <=> D-Ribulose 5-phosphate + CO2 + NADH + H+ (R10221, EC 1.1.1.343). Catalysed by 6-phosphogluconate dehydrogenase: gnd.
(4) D-Ribulose 5-phosphate <=> D-Xylulose 5-phosphate (R01529, EC 5.1.3.1). Catalysed by ribulose-phosphate 3-epimerase: rpe (NMAA_0957).
(5) From the product of step 3: D-Ribulose 5-phosphate <=> D-Ribose 5-phosphate. D-Ribose 5-phosphate <=> D-Ribulose 5-phosphate (R01056, EC 5.3.1.6). Catalysed by ribose 5-phosphate isomerase A: rpiA (NMAA_1205).
(6) D-Ribose 5-phosphate + D-Xylulose 5-phosphate <=> Sedoheptulose 7-phosphate + D-Glyceraldehyde 3-phosphate. Sedoheptulose 7-phosphate + D-Glyceraldehyde 3-phosphate <=> D-Ribose 5-phosphate + D-Xylulose 5-phosphate (R01641, EC 2.2.1.1). Catalysed by transketolase: tkt (NMAA_1166).
(7) Sedoheptulose 7-phosphate + D-Glyceraldehyde 3-phosphate <=> D-Erythrose 4-phosphate + D-Fructose 6-phosphate (R08575, EC 2.2.1.2). Catalysed by transaldolase: tal (NMAA_1578).
(8) D-Erythrose 4-phosphate + D-Xylulose 5-phosphate <=> D-Fructose 6-phosphate + D-Glyceraldehyde 3-phosphate. D-Fructose 6-phosphate + D-Glyceraldehyde 3-phosphate <=> D-Erythrose 4-phosphate + D-Xylulose 5-phosphate (R01067, EC 2.2.1.1). Catalysed by transketolase: tkt.
(9) D-Fructose 6-phosphate <=> alpha-D-Glucose 6-phosphate. alpha-D-Glucose 6-phosphate <=> D-Fructose 6-phosphate (R13199, EC 5.3.1.9). Catalysed by glucose-6-phosphate isomerase: pgi1 (NMAA_1114), pgi2 (NMAA_1655).
(10) alpha-D-Glucose 6-phosphate <=> beta-D-Glucose 6-phosphate (R02739, EC 5.3.1.9). Catalysed by glucose-6-phosphate isomerase: pgi1, pgi2.

Reaction sequence 2
(1) Acetyl-CoA + Oxaloacetate <=> Citrate. Citrate + CoA <=> Acetyl-CoA + H2O + Oxaloacetate (R00351, EC 2.3.3.1, 2.3.3.5). Catalysed by citrate synthase: gltA (NMAA_0750); 2-methylcitrate synthase: prpC (NMAA_1505).
(2) Citrate => Isocitrate. Citrate <=> cis-Aconitate + H2O (R01325, EC 4.2.1.3). Catalysed by aconitate hydratase 2 / 2-methylisocitrate dehydratase: acnB (NMAA_1253). Then: Isocitrate <=> cis-Aconitate + H2O (R01900, EC 4.2.1.3). Catalysed by aconitate hydratase 2 / 2-methylisocitrate dehydratase: acnB. Alternatively: Citrate <=> Isocitrate (R01324, EC 4.2.1.3). Catalysed by aconitate hydratase 2 / 2-methylisocitrate dehydratase: acnB.
(3) Isocitrate => 2-Oxoglutarate. Isocitrate + NADP+ <=> Oxalosuccinate + NADPH + H+ (R01899, EC 1.1.1.42). Catalysed by isocitrate dehydrogenase: icd (NMAA_0720). Then: Oxalosuccinate <=> 2-Oxoglutarate + CO2 (R00268, EC 1.1.1.42). Catalysed by isocitrate dehydrogenase: icd. Alternatively: Isocitrate + NADP+ <=> 2-Oxoglutarate + CO2 + NADPH + H+ (R00267, EC 1.1.1.42). Catalysed by isocitrate dehydrogenase: icd.
(4) 2-Oxoglutarate + Enzyme N6-(lipoyl)lysine => [Dihydrolipoyllysine-residue succinyltransferase] S-succinyldihydrolipoyllysine. 2-Oxoglutarate + Thiamin diphosphate <=> 3-Carboxy-1-hydroxypropyl-ThPP + CO2 (R00621, EC 1.2.4.2). Catalysed by 2-oxoglutarate dehydrogenase E1 component: sucA (NMAA_0751). Then: 3-Carboxy-1-hydroxypropyl-ThPP + Enzyme N6-(lipoyl)lysine <=> [Dihydrolipoyllysine-residue succinyltransferase] S-succinyldihydrolipoyllysine + Thiamin diphosphate (R03316, EC 1.2.4.2). Catalysed by 2-oxoglutarate dehydrogenase E1 component: sucA. Alternatively: 2-Oxoglutarate + Enzyme N6-(lipoyl)lysine <=> [Dihydrolipoyllysine-residue succinyltransferase] S-succinyldihydrolipoyllysine + CO2 (R01700, EC 1.2.4.2). Catalysed by 2-oxoglutarate dehydrogenase E1 component: sucA.
(5) [Dihydrolipoyllysine-residue succinyltransferase] S-succinyldihydrolipoyllysine => Succinyl-CoA + Enzyme N6-(dihydrolipoyl)lysine. Succinyl-CoA + Enzyme N6-(dihydrolipoyl)lysine <=> CoA + [Dihydrolipoyllysine-residue succinyltransferase] S-succinyldihydrolipoyllysine (R02570, EC 2.3.1.61). Catalysed by 2-oxoglutarate dehydrogenase E2 component (dihydrolipoamide succinyltransferase): sucB (NMAA_0752).
(6) Enzyme N6-(dihydrolipoyl)lysine => Enzyme N6-(lipoyl)lysine. Enzyme N6-(dihydrolipoyl)lysine + NAD+ <=> Enzyme N6-(lipoyl)lysine + NADH + H+ (R07618, EC 1.8.1.4). Catalysed by dihydrolipoyl dehydrogenase: lpdA2 (NMAA_0744), lpdA3 (NMAA_0753), lpdA1 (NMAA_1071).
(7) Succinyl-CoA <=> Succinate. ATP + Succinate + CoA <=> ADP + Orthophosphate + Succinyl-CoA (R00405, EC 6.2.1.5). Catalysed by succinyl-CoA synthetase alpha subunit: sucD (NMAA_0756); succinyl-CoA synthetase beta subunit: sucC (NMAA_0755).
(8) Succinate <=> Fumarate. Quinone + Succinate <=> Hydroquinone + Fumarate (R02164, EC 1.3.5.1). Catalysed by succinate dehydrogenase flavoprotein subunit: sdhA (NMAA_0747); succinate dehydrogenase iron-sulfur subunit: sdhB (NMAA_0748); succinate dehydrogenase cytochrome b subunit: sdhC (NMAA_0745); succinate dehydrogenase membrane anchor subunit: sdhD (NMAA_0746).
(9) Fumarate <=> (S)-Malate. (S)-Malate <=> Fumarate + H2O (R01082, EC 4.2.1.2). Catalysed by fumarate hydratase, class I: fumA (NMAA_1286); fumarate hydratase, class II: fumC (NMAA_1167).
(10) (S)-Malate => Oxaloacetate. (S)-Malate + Quinone <=> Oxaloacetate + Hydroquinone (R00361, EC 1.1.5.4). Catalysed by malate dehydrogenase (quinone): mqo (NMAA_0063).

Reaction sequence 3
(1) Glycerone phosphate <=> D-Glyceraldehyde 3-phosphate. D-Glyceraldehyde 3-phosphate <=> Glycerone phosphate (R01015, EC 5.3.1.1). Catalysed by triosephosphate isomerase (TIM): tpiA (NMAA_0265).
(2) D-Glyceraldehyde 3-phosphate <=> 3-Phospho-D-glyceroyl phosphate. D-Glyceraldehyde 3-phosphate + Orthophosphate + NAD+ <=> 3-Phospho-D-glyceroyl phosphate + NADH + H+ (R01061, EC 1.2.1.12). Catalysed by glyceraldehyde 3-phosphate dehydrogenase (phosphorylating): gapA (NMAA_1773), gapB (NMAA_1938).
(3) 3-Phospho-D-glyceroyl phosphate <=> 3-Phospho-D-glycerate. ATP + 3-Phospho-D-glycerate <=> ADP + 3-Phospho-D-glyceroyl phosphate (R01512, EC 2.7.2.3). Catalysed by phosphoglycerate kinase: pgk (NMAA_0010).
(4) 3-Phospho-D-glycerate <=> 2-Phospho-D-glycerate. 2-Phospho-D-glycerate <=> 3-Phospho-D-glycerate (R01518, EC 5.4.2.11). Catalysed by 2,3-bisphosphoglycerate-dependent phosphoglycerate mutase: gpm (NMAA_1277).
(5) 2-Phospho-D-glycerate <=> Phosphoenolpyruvate. 2-Phospho-D-glycerate <=> Phosphoenolpyruvate + H2O (R00658, EC 4.2.1.11). Catalysed by enolase 1/2/3: eno (NMAA_1018).
(6) Phosphoenolpyruvate => Pyruvate. ATP + Pyruvate <=> ADP + Phosphoenolpyruvate (R00200, EC 2.7.1.40). Catalysed by pyruvate kinase: pykA (NMAA_1882).

Reaction sequence 4
(1) Oxaloacetate + Propanoyl-CoA <=> 2-Methylcitrate. 2-Methylcitrate + CoA <=> Propanoyl-CoA + Oxaloacetate + H2O (R00931, EC 2.3.3.5). Catalysed by 2-methylcitrate synthase: prpC.
(2) 2-Methylcitrate => 2-Methyl-trans-aconitate. 2-Methylcitrate <=> 2-Methyl-trans-aconitate + H2O (R11263, EC 4.2.1.117). Catalysed by 2-methylcitrate dehydratase (2-methyl-trans-aconitate forming): acnA (NMAA_1503).
(3) 2-Methyl-trans-aconitate <=> (Z)-But-2-ene-1,2,3-tricarboxylate (R11264, EC 5.3.3.-). Catalysed by 2-methylaconitate isomerase: NMAA_1502.
(4) (Z)-But-2-ene-1,2,3-tricarboxylate <=> (2S,3R)-3-Hydroxybutane-1,2,3-tricarboxylate. (2S,3R)-3-Hydroxybutane-1,2,3-tricarboxylate <=> (Z)-But-2-ene-1,2,3-tricarboxylate + H2O (R04425, EC 4.2.1.99). Catalysed by aconitate hydratase 2 / 2-methylisocitrate dehydratase: acnB.
(5) (2S,3R)-3-Hydroxybutane-1,2,3-tricarboxylate <=> Succinate. (2S,3R)-3-Hydroxybutane-1,2,3-tricarboxylate <=> Pyruvate + Succinate (R00409, EC 4.1.3.30). Catalysed by methylisocitrate lyase: NMAA_1506.
(6) Succinate <=> Fumarate. Reaction R02164 (sdhA, sdhB, sdhC, sdhD), as in step 8 of reaction sequence 2.
(7) Fumarate <=> (S)-Malate. Reaction R01082 (fumA, fumC), as in step 9 of reaction sequence 2.
(8) (S)-Malate => Oxaloacetate. Reaction R00361 (mqo), as in step 10 of reaction sequence 2.

Reaction sequence 5
(1) beta-D-Glucose 6-phosphate => D-Glucono-1,5-lactone 6-phosphate. Reaction R02736 (zwf), as in step 1 of reaction sequence 1.
(2) D-Glucono-1,5-lactone 6-phosphate => 6-Phospho-D-gluconate. Reaction R02035 (pgl), as in step 2 of reaction sequence 1.
(3) 6-Phospho-D-gluconate => 2-Dehydro-3-deoxy-6-phospho-D-gluconate. 6-Phospho-D-gluconate <=> 2-Dehydro-3-deoxy-6-phospho-D-gluconate + H2O (R02036, EC 4.2.1.12). Catalysed by phosphogluconate dehydratase: edd (NMAA_1119).
(4) 2-Dehydro-3-deoxy-6-phospho-D-gluconate <=> D-Glyceraldehyde 3-phosphate + Pyruvate (R05605, EC 4.1.2.14). Catalysed by 2-dehydro-3-deoxyphosphogluconate aldolase / (4S)-4-hydroxy-2-oxoglutarate aldolase: eda (NMAA_1120).

Reaction sequence 6
(1) Glycine + Lipoylprotein <=> [Protein]-S8-aminomethyldihydrolipoyllysine + CO2 (R03425, EC 1.4.4.2). Catalysed by glycine cleavage system P protein (glycine dehydrogenase): gcvP (NMAA_1392).
(2) [Protein]-S8-aminomethyldihydrolipoyllysine + Tetrahydrofolate <=> Dihydrolipoylprotein + 5,10-Methylenetetrahydrofolate + Ammonia (R04125, EC 2.1.2.10). Catalysed by glycine cleavage system T protein (aminomethyltransferase): gcvT (NMAA_0417).
(3) Dihydrolipoylprotein => Lipoylprotein. Dihydrolipoylprotein + NAD+ <=> Lipoylprotein + NADH + H+ (R03815, EC 1.8.1.4). Catalysed by dihydrolipoyl dehydrogenase: lpdA2, lpdA3, lpdA1.
(4) From the substrate of step 2: Glycine + Tetrahydrofolate => Ammonia + 5,10-Methylenetetrahydrofolate. Glycine + Tetrahydrofolate + NAD+ <=> 5,10-Methylenetetrahydrofolate + Ammonia + CO2 + NADH + H+ (R01221, EC 1.4.1.27). Catalysed by glycine cleavage system P protein (glycine dehydrogenase): gcvP; dihydrolipoyl dehydrogenase: lpdA2, lpdA3, lpdA1; glycine cleavage system T protein (aminomethyltransferase): gcvT; glycine cleavage system H protein: gcvH (NMAA_0418).

Reaction sequence 7
(1) L-Serine => O-Acetyl-L-serine. L-Serine + Acetyl-CoA <=> O-Acetyl-L-serine + CoA (R00586, EC 2.3.1.30). Catalysed by serine O-acetyltransferase: cysE (NMAA_0403).
(2) O-Acetyl-L-serine + Hydrogen sulfide => L-Cysteine. O-Acetyl-L-serine + Hydrogen sulfide <=> L-Cysteine + Acetate (R00897, EC 2.5.1.47). Catalysed by cysteine synthase: cysK (NMAA_0595).

Reaction sequence 8
(1) Acetyl-CoA <=> Acetyl phosphate. Acetyl-CoA + Orthophosphate <=> CoA + Acetyl phosphate (R00230, EC 2.3.1.8). Catalysed by phosphate acetyltransferase: NMAA_0481.
(2) Acetyl phosphate <=> Acetate. ATP + Acetate <=> ADP + Acetyl phosphate (R00315, EC 2.7.2.1). Catalysed by acetate kinase: ackA1 (NMAA_1212), ackA2 (NMAA_1501).

Reaction sequence 9 (genes listed for only part of it)
(1) CO2 + D-Ribulose 1,5-bisphosphate => 3-Phospho-D-glycerate. Reaction R00024. No gene is listed for this step.
(2) 3-Phospho-D-glycerate <=> 3-Phospho-D-glyceroyl phosphate. Reaction R01512 (pgk), as in step 3 of reaction sequence 3.
(3) 3-Phospho-D-glyceroyl phosphate <=> D-Glyceraldehyde 3-phosphate. Reaction R01061 (gapA, gapB), as in step 2 of reaction sequence 3.
(4) D-Glyceraldehyde 3-phosphate <=> Glycerone phosphate. Reaction R01015 (tpiA), as in step 1 of reaction sequence 3.
(5) D-Glyceraldehyde 3-phosphate + Glycerone phosphate <=> D-Fructose 1,6-bisphosphate. D-Fructose 1,6-bisphosphate <=> Glycerone phosphate + D-Glyceraldehyde 3-phosphate (R01068, EC 4.1.2.13). Catalysed by fructose-bisphosphate aldolase, class II: fba (NMAA_0281).
(6) D-Fructose 1,6-bisphosphate => D-Fructose 6-phosphate. D-Fructose 1,6-bisphosphate + H2O <=> D-Fructose 6-phosphate + Orthophosphate (R00762, EC 3.1.3.11). Catalysed by fructose-1,6-bisphosphatase I: fbp (NMAA_0826).
(7) D-Fructose 6-phosphate + D-Glyceraldehyde 3-phosphate <=> D-Erythrose 4-phosphate + D-Xylulose 5-phosphate. Reaction R01067 (tkt), as in step 8 of reaction sequence 1.
(8) D-Erythrose 4-phosphate + Glycerone phosphate => Sedoheptulose 1,7-bisphosphate. Sedoheptulose 1,7-bisphosphate <=> Glycerone phosphate + D-Erythrose 4-phosphate (R01829, EC 4.1.2.13). Catalysed by fructose-bisphosphate aldolase, class II: fba.
(9) From the product of step 7: D-Erythrose 4-phosphate + D-Fructose 6-phosphate <=> Sedoheptulose 7-phosphate + D-Glyceraldehyde 3-phosphate. Reaction R08575 (tal), as in step 7 of reaction sequence 1.
(10) From the product of step 8: Sedoheptulose 1,7-bisphosphate => Sedoheptulose 7-phosphate. Reaction R01845. No gene is listed for this step.
(11) Sedoheptulose 7-phosphate + D-Glyceraldehyde 3-phosphate <=> D-Ribose 5-phosphate + D-Xylulose 5-phosphate. Reaction R01641 (tkt), as in step 6 of reaction sequence 1.
(12) D-Ribose 5-phosphate <=> D-Ribulose 5-phosphate. Reaction R01056 (rpiA), as in step 5 of reaction sequence 1.
(13) From the product of step 11: D-Xylulose 5-phosphate <=> D-Ribulose 5-phosphate. Reaction R01529 (rpe), as in step 4 of reaction sequence 1.
(14) D-Ribulose 5-phosphate => D-Ribulose 1,5-bisphosphate. Reaction R01523. No gene is listed for this step.

Reaction sequence 10 (genes listed for only part of it)
(1) 3-Phospho-D-glycerate => 3-Phosphonooxypyruvate. Reaction R01513. No gene is listed for this step.
(2) 3-Phosphonooxypyruvate => O-Phospho-L-serine. O-Phospho-L-serine + 2-Oxoglutarate <=> 3-Phosphonooxypyruvate + L-Glutamate (R04173, EC 2.6.1.52). Catalysed by phosphoserine aminotransferase: serC (NMAA_1357).
(3) O-Phospho-L-serine => L-Serine. O-Phospho-L-serine + H2O <=> L-Serine + Orthophosphate (R00582, EC 3.1.3.3). Catalysed by phosphoserine phosphatase: serB (NMAA_0775).

Reaction sequence 11 (genes listed for only part of it)
(1) Phosphoenolpyruvate => Oxaloacetate. Orthophosphate + Oxaloacetate <=> H2O + Phosphoenolpyruvate + CO2 (R00345, EC 4.1.1.31). Catalysed by phosphoenolpyruvate carboxylase: ppc (NMAA_0094).
(2) Oxaloacetate <=> (S)-Malate. Reaction R00343. No gene is listed for this step.
(3) (S)-Malate <=> Pyruvate + CO2. (S)-Malate + NADP+ <=> Pyruvate + CO2 + NADPH + H+ (R00216, EC 1.1.1.40). Catalysed by malate dehydrogenase (oxaloacetate-decarboxylating)(NADP+): NMAA_0507.
(4) Pyruvate => Phosphoenolpyruvate. Reaction R00206. No gene is listed for this step.

Further reactions
Acetyl-CoA => Malonyl-CoA. ATP + Acetyl-CoA + HCO3- <=> ADP + Orthophosphate + Malonyl-CoA (R00742, EC 6.4.1.2). Catalysed by acetyl-CoA carboxylase, biotin carboxylase subunit: accC (NMAA_0288); acetyl-CoA carboxylase carboxyl transferase subunit alpha: accA (NMAA_0904); acetyl-CoA carboxylase carboxyl transferase subunit beta: accD (NMAA_0515); acetyl-CoA carboxylase biotin carboxyl carrier protein: accB (NMAA_0289).
Pyruvate => Phosphoenolpyruvate. ATP + Pyruvate + H2O <=> AMP + Phosphoenolpyruvate + Orthophosphate (R00199, EC 2.7.9.2). Catalysed by pyruvate, water dikinase: ppsA (NMAA_0469).
alpha-D-Glucose => alpha-D-Glucose 6-phosphate. ATP + alpha-D-Glucose <=> ADP + alpha-D-Glucose 6-phosphate (R01786, EC 2.7.1.2). Catalysed by glucokinase: glk (NMAA_1116).
Hydrogen peroxide => Oxygen. 2 Hydrogen peroxide <=> Oxygen + 2 H2O (R00009, EC 1.11.1.6). Catalysed by catalase: katA (NMAA_1763).
Glycine => L-Serine. 5,10-Methylenetetrahydrofolate + Glycine + H2O <=> Tetrahydrofolate + L-Serine (R00945, EC 2.1.2.1). Catalysed by glycine hydroxymethyltransferase: glyA (NMAA_0822).
Hydroxypyruvate => D-Glycerate. D-Glycerate + NAD+ <=> Hydroxypyruvate + NADH + H+ (R01388, EC 1.1.1.29). Catalysed by glycerate dehydrogenase: NMAA_0019.
Formate + Tetrahydrofolate => 10-Formyltetrahydrofolate. Tetrahydrofolate + Formate + ATP <=> ADP + Orthophosphate + 10-Formyltetrahydrofolate (R00943, EC 6.3.4.3). Catalysed by formate--tetrahydrofolate ligase: fhs (NMAA_0305).
10-Formyltetrahydrofolate => 5,10-Methenyltetrahydrofolate. 5,10-Methenyltetrahydrofolate + H2O <=> 10-Formyltetrahydrofolate + H+ (R01655, EC 3.5.4.9). Catalysed by methylenetetrahydrofolate dehydrogenase (NADP+) / methenyltetrahydrofolate cyclohydrolase: folD (NMAA_0080).
5,10-Methenyltetrahydrofolate => 5,10-Methylenetetrahydrofolate. 5,10-Methylenetetrahydrofolate + NADP+ <=> 5,10-Methenyltetrahydrofolate + NADPH (R01220, EC 1.5.1.5). Catalysed by methylenetetrahydrofolate dehydrogenase (NADP+) / methenyltetrahydrofolate cyclohydrolase: folD.
5,10-Methylenetetrahydrofolate => 5-Methyltetrahydrofolate. 5-Methyltetrahydrofolate + NAD+ <=> 5,10-Methylenetetrahydrofolate + NADH + H+ (R07168, EC 1.5.1.54). Catalysed by methylenetetrahydrofolate reductase (NADH): metF (NMAA_0741).
D-Ribose 5-phosphate <=> 5-Phospho-alpha-D-ribose 1-diphosphate. ATP + D-Ribose 5-phosphate <=> AMP + 5-Phospho-alpha-D-ribose 1-diphosphate (R01049, EC 2.7.6.1). Catalysed by ribose-phosphate pyrophosphokinase: prs (NMAA_0700).
Pyruvate => Acetyl-CoA. Pyruvate + CoA + NAD+ <=> Acetyl-CoA + CO2 + NADH + H+ (R00209, EC 1.2.1.104). Catalysed by pyruvate dehydrogenase E1 component: aceE (NMAA_1069); dihydrolipoyl dehydrogenase: lpdA2, lpdA3, lpdA1; pyruvate dehydrogenase E2 component (dihydrolipoyllysine-residue acetyltransferase): aceF (NMAA_1070).
2-Oxoglutarate => Succinyl-CoA. 2-Oxoglutarate + CoA + NAD+ <=> Succinyl-CoA + CO2 + NADH + H+ (R08549, EC 1.2.1.105). Catalysed by 2-oxoglutarate dehydrogenase E1 component: sucA; dihydrolipoyl dehydrogenase: lpdA2, lpdA3, lpdA1; 2-oxoglutarate dehydrogenase E2 component (dihydrolipoamide succinyltransferase): sucB.
alpha-D-Glucose 6-phosphate <=> beta-D-Fructose 6-phosphate (R02740, EC 5.3.1.9). Catalysed by glucose-6-phosphate isomerase: pgi1, pgi2.
L-Serine => Ammonia + Pyruvate. L-Serine <=> Pyruvate + Ammonia (R00220, EC 4.3.1.17, 4.3.1.19). Catalysed by L-serine dehydratase: sda (NMAA_1770); threonine dehydratase: ilvA (NMAA_0703).
D-Gluconic acid => 6-Phospho-D-gluconate. ATP + D-Gluconic acid <=> ADP + 6-Phospho-D-gluconate (R01737, EC 2.7.1.12). Catalysed by gluconokinase: NMAA_0128.
Formaldehyde => Formate. S-Formylglutathione + H2O <=> Formate + Glutathione (R00527, EC 3.1.2.12). Catalysed by S-formylglutathione hydrolase: NMAA_1036.
Formaldehyde => Formate. S-(Hydroxymethyl)glutathione + NAD+ <=> S-Formylglutathione + NADH + H+ (R06983, EC 1.1.1.284). Catalysed by S-(hydroxymethyl)glutathione dehydrogenase / alcohol dehydrogenase: NMAA_1035.

Name of this pathway: Carbon metabolism - Neisseria meningitidis WUE 2594 (serogroup A)
KEGG pathway nmw01200
Class: Pathway map

Carbon metabolism is the most basic aspect of life. This map presents an overall view of central carbon metabolism, where the number of carbons is shown for each compound denoted by a circle, excluding a cofactor (CoA, CoM, THF, or THMPT) that is replaced by an asterisk. The map contains carbon utilization pathways of glycolysis (map00010), pentose phosphate pathway (map00030), and citrate cycle (map00020), and six known carbon fixation pathways (map00710 and map00720) as well as some pathways of methane metabolism (map00680). The six carbon fixation pathways are: (1) reductive pentose phosphate cycle (Calvin cycle) in plants and cyanobacteria that perform oxygenic photosynthesis, (2) reductive citrate cycle in photosynthetic green sulfur bacteria and some chemolithoautotrophs, (3) 3-hydroxypropionate bi-cycle in photosynthetic green nonsulfur bacteria, two variants of 4-hydroxybutyrate pathways in Crenarchaeota called (4) hydroxypropionate-hydroxybutyrate cycle and (5) dicarboxylate-hydroxybutyrate cycle, and (6) reductive acetyl-CoA pathway in methanogenic bacteria.

Modules complete in this genome
Cysteine biosynthesis, serine => cysteine (M00021)
Citrate cycle, first carbon oxidation, oxaloacetate => 2-oxoglutarate (M00010)
Citrate cycle, second carbon oxidation, 2-oxoglutarate => oxaloacetate (M00011)
Glycolysis, core module involving three-carbon compounds (M00002)
Pentose phosphate pathway (Pentose phosphate cycle) (M00004)
PRPP biosynthesis, ribose-5P => PRPP (M00005)
Pentose phosphate pathway, oxidative phase, glucose-6P => ribulose-5P (M00006)
Pentose phosphate pathway, non-oxidative phase, fructose-6P => ribose-5P (M00007)
Entner-Doudoroff pathway, glucose-6P => glyceraldehyde-3P + pyruvate (M00008)
Citrate cycle (TCA cycle, Krebs cycle) (M00009)
Glycine cleavage system (M00621)
Phosphate acetyltransferase-acetate kinase pathway, acetyl-CoA => acetate (M00579)
Pyruvate oxidation, pyruvate => acetyl-CoA (M00307)
Methylcitrate cycle (M00982)
